AGORA2 Streptococcus pneumoniae D39: Purine synthesis
Organism: Streptococcus pneumoniae D39
11 reactions and 9 genes.

- N6-(1,2-Dicarboxyethyl)-AMP <=> AMP + Fumarate in the cytosol. adenylsuccinate lyase (EC 4.3.2.2), encoded by SPD_RS00315.
- (S)-2-[5-Amino-1-(5-phospho-D-ribosyl)imidazole-4-carboxamido]succinate <=> 5-Amino-1-(5-Phospho-D-ribosyl)imidazole-4-carboxamide + Fumarate in the cytosol. adenylosuccinate lyase (EC 4.3.2.2), encoded by SPD_RS00315.
- 10-Formyltetrahydrofolate + 5-Amino-1-(5-Phospho-D-ribosyl)imidazole-4-carboxamide <=> 5-Formamido-1-(5-phospho-D-ribosyl)imidazole-4-carboxamide + 5,6,7,8-Tetrahydrofolate in the cytosol. Phosphoribosylaminoimidazolecarboxamide Formyltransferase (EC 2.1.2.3), encoded by 373153.27.59_12.peg.
- H2O + IMP <=> 5-Formamido-1-(5-phospho-D-ribosyl)imidazole-4-carboxamide in the cytosol. IMP Cyclohydrolase (EC 2.1.2.3, 3.5.4.10), encoded by 373153.27.59_12.peg.
- L-glutamine + H2O + 5-Phospho-alpha-D-ribose 1-diphosphate => L-glutamate + Diphosphate + 5-Phospho-beta-D-ribosylamine in the cytosol. Glutamine Phosphoribosyldiphosphate Amidotransferase (EC 2.4.2.14), encoded by 373153.27.55.peg.
- ATP + Glycine + 5-Phospho-beta-D-ribosylamine => ADP + N1-(5-Phospho-D-ribosyl)glycinamide + H+ + phosphate in the cytosol. phosphoribosylglycinamide synthetase (EC 6.3.4.13), encoded by 373153.27.60.peg.
- 10-Formyltetrahydrofolate + N1-(5-Phospho-D-ribosyl)glycinamide => N2-Formyl-N1-(5-phospho-D-ribosyl)glycinamide + H+ + 5,6,7,8-Tetrahydrofolate in the cytosol. phosphoribosylglycinamide formyltransferase, irreversible (EC 2.1.2.2), encoded by 373153.27.57_3.peg.
- ATP + N2-Formyl-N1-(5-phospho-D-ribosyl)glycinamide + L-glutamine + H2O => ADP + 2-(Formamido)-N1-(5-phospho-D-ribosyl)acetamidine + L-glutamate + H+ + phosphate in the cytosol. Phosphoribosylformylglycinamidine Synthase (EC 6.3.5.3), encoded by 373153.27.54_5_6.peg or 373153.27.54_5_6.peg.
- ATP + 2-(Formamido)-N1-(5-phospho-D-ribosyl)acetamidine => ADP + 5-amino-1-(5-phospho-D-ribosyl)imidazole + 2 H+ + phosphate in the cytosol. phosphoribosylaminoimidazole synthase (EC 6.3.3.1), encoded by 373153.27.56_8.peg.
- 5-amino-1-(5-phospho-D-ribosyl)imidazole + ATP + Bicarbonate => 5-amino-1-(5-phospho-D-ribosyl)imidazole-4-carboxylate + ADP + H+ + phosphate in the cytosol. Phosphoribosylaminoimidazole carboxylase (EC 4.1.1.21), encoded by 373153.27.63_15.peg.
- 5-amino-1-(5-phospho-D-ribosyl)imidazole-4-carboxylate + L-aspartate + ATP => (S)-2-[5-Amino-1-(5-phospho-D-ribosyl)imidazole-4-carboxamido]succinate + ADP + H+ + phosphate in the cytosol. phosphoribosylaminoimidazolesuccinocarboxamide synthase (EC 6.3.2.6), encoded by 373153.27.53_10.peg.

Genes: SPD_RS00315, 373153.27.59_12.peg, 373153.27.63_15.peg, 373153.27.57_3.peg, 373153.27.55.peg, 373153.27.60.peg, 373153.27.56_8.peg, 373153.27.53_10.peg, 373153.27.54_5_6.peg